Glycerophospholipid metabolism in Sneathia sanguinegens
Subsystem of 40543.27 (emmamglass/ProbioticsAndWomensHealth), a genome-scale metabolic model of Sneathia sanguinegens. It holds 7 reactions and 7 genes.
The model file names no subsystems; reactions are grouped by the subsystem or pathway that their identifiers have in BiGG, VMH, KEGG or MetaCyc, so a group may be only a fragment of its pathway.
Identifiers like sns:VC03_02545 are KEGG genes, often of other species, which seem to stand in for this genome's matching genes.

- Glycerol-3-phosphate + NAD ⇌ NADH + H+ + Glycerone-phosphate in the cytosol. 1.1.1.8-RXN (EC 1.1.1.94), encoded by sns:VC03_02545.
- NADP + Glycerol-3-phosphate ⇌ NADPH + H+ + Glycerone-phosphate in the cytosol. Glycerol-3-Phosphate Dehydrogenase (Nad(P)+)-(Nadp) (EC 1.1.1.94), encoded by sns:VC03_02545.
- ps_BS + H+ ⇌ Phosphatidylethanolamine + CO2 in the cytosol. Phsophatidyl-L-serine carboxy-lyase (EC 4.1.1.65), encoded by lbj:LBJ_1632.
- CTP + 1,2-diacyl-sn-glycerol 3-phosphate ⇌ PPi + CDP-diacylglycerol in the cytosol. CTP:phosphatidate cytidyltransferase (EC 2.7.7.41), encoded by smf:Smon_0592.
- CDP-diacylglycerol + Glycerol-3-phosphate ⇌ CMP + H+ + Phosphatidylglycerophosphate in the cytosol. CDPdiacylglycerol:sn-glycerol-3-phosphate 3-phosphatidyltransferase (EC 2.7.8.5), encoded by sns:VC03_02640.
- Phosphatidylglycerophosphate + H2O ⇌ Phosphatidylglycerol + Phosphate in the cytosol. Phosphatidylglycerophosphate phosphohydrolase (EC 3.1.3.27), encoded by leq:BCB68_06300 or acl:ACL_0288.
- 2 Phosphatidylglycerol ⇌ Glycerol + Cardiolipin in the cytosol. cardiolipin synthase (EC 2.7.8.-), encoded by anr:Ana3638_18280.